SRR9205709.asm1 (Gibbons-Lab/2021_microbiome_course_data): Other Amino Acid Metabolism
Organism: an organism or community that the file does not name
3 reactions and 2 genes.
The model file names no subsystems; reactions are grouped by the subsystem or pathway that their identifiers have in BiGG, VMH, KEGG or MetaCyc, so a group may be only a fragment of its pathway.

reaction | equation | compartment | EC | gene rule | PMID
AMID4: Amidase | Acetamide + H2O => Acetate + Ammonium | cytosol | 3.5.1.4 | k141_103_144 | -
CHOLD: Choline dehydrogenase | Choline + NAD+ => Betaine aldehyde + H+ + NADH | cytosol | 1.1.1.1 | k141_62_281 | -
NH4OHDs: NH4OH dissociation | H+ + Ammonium hydroxide <=> H2O + Ammonium | cytosol | - | - | -

Genes: k141_103_144, k141_62_281